A KEGG organism pathway
Organism: Burkholderia multivorans DDS 15A-1 (Prokaryotes > Bacteria > Betaproteobacteria > Burkholderia)
Projected from a reference pathway through KEGG orthologs, so not all of it need apply to this organism.

## Reaction sequence 1
Step 1: Chorismate <=> 4-Hydroxybenzoate. 4-Hydroxybenzoate + Pyruvate <=> Chorismate (R01302, EC 4.1.3.40). Catalysed by chorismate lyase: DM80_2616.
Step 2: 4-Hydroxybenzoate + all-trans-Polyprenyl diphosphate => 4-Hydroxy-3-polyprenylbenzoate. all-trans-Polyprenyl diphosphate + 4-Hydroxybenzoate <=> 4-Hydroxy-3-polyprenylbenzoate + Diphosphate (R05000, EC 2.5.1.39). Catalysed by 4-hydroxybenzoate polyprenyltransferase: ubiA (DM80_940).
Step 3: 4-Hydroxy-3-polyprenylbenzoate => 2-Polyprenylphenol. 2-Polyprenylphenol + CO2 <=> 4-Hydroxy-3-polyprenylbenzoate (R04985, EC 4.1.1.98). Catalysed by 4-hydroxy-3-polyprenylbenzoate decarboxylase: ubiD (DM80_747); flavin prenyltransferase: DM80_1170, DM80_4994.
Step 4: 2-Polyprenylphenol => 2-Polyprenyl-6-hydroxyphenol. 2-Polyprenylphenol + NADPH + H+ + Oxygen <=> 2-Polyprenyl-6-hydroxyphenol + NADP+ + H2O (R08768, EC 1.14.13.240). Catalysed by 2-polyprenylphenol 6-hydroxylase: DM80_1151.
Step 5: 2-Polyprenyl-6-hydroxyphenol => 2-Polyprenyl-6-methoxyphenol. 2-Polyprenyl-6-hydroxyphenol + S-Adenosyl-L-methionine <=> 2-Polyprenyl-6-methoxyphenol + S-Adenosyl-L-homocysteine (R08769, EC 2.1.1.222). Catalysed by 2-polyprenyl-6-hydroxyphenyl methylase / 3-demethylubiquinone-9 3-methyltransferase: ubiG (DM80_3387), ubiG (DM80_605).
Step 6: 2-Polyprenyl-6-methoxyphenol => 2-Methoxy-6-all-trans-polyprenyl-1,4-benzoquinol. 2-Polyprenyl-6-methoxyphenol + Oxygen <=> 2-Methoxy-6-all-trans-polyprenyl-1,4-benzoquinol + H2O (R12658, EC 1.14.13.-). Catalysed by 2-octaprenyl-6-methoxyphenol hydroxylase: DM80_978.
Step 7: 2-Methoxy-6-all-trans-polyprenyl-1,4-benzoquinol => 5-Methoxy-2-methyl-3-(all-trans-polyprenyl)benzene-1,4-diol. S-Adenosyl-L-methionine + 2-Methoxy-6-all-trans-polyprenyl-1,4-benzoquinol <=> S-Adenosyl-L-homocysteine + 5-Methoxy-2-methyl-3-(all-trans-polyprenyl)benzene-1,4-diol (R09737, EC 2.1.1.201). Catalysed by demethylmenaquinone methyltransferase / 2-methoxy-6-polyprenyl-1,4-benzoquinol methylase: DM80_2183.
Step 8: 5-Methoxy-2-methyl-3-(all-trans-polyprenyl)benzene-1,4-diol => 3-Demethylubiquinol. 5-Methoxy-2-methyl-3-(all-trans-polyprenyl)benzene-1,4-diol + Reduced acceptor + Oxygen <=> 3-Demethylubiquinol + Acceptor + H2O (R12067, EC 1.14.99.60). Catalysed by 3-demethoxyubiquinol 3-hydroxylase: DM80_1118.
Step 9: 3-Demethylubiquinol => Ubiquinol. S-Adenosyl-L-methionine + 3-Demethylubiquinol <=> S-Adenosyl-L-homocysteine + Ubiquinol (R12657, EC 2.1.1.64). Catalysed by 2-polyprenyl-6-hydroxyphenyl methylase / 3-demethylubiquinone-9 3-methyltransferase: ubiG.

## Further reactions
- Demethylmenaquinol => Menaquinol. Demethylmenaquinol + S-Adenosyl-L-methionine <=> Menaquinol + S-Adenosyl-L-homocysteine (R09736, EC 2.1.1.163). Catalysed by demethylmenaquinone methyltransferase / 2-methoxy-6-polyprenyl-1,4-benzoquinol methylase: DM80_2183.
- Phylloquinone => Phylloquinol. Phylloquinone + NADH + H+ <=> Phylloquinol + NAD+ (R03816, EC 1.6.5.2). Catalysed by NAD(P)H dehydrogenase (quinone): DM80_4135, DM80_6001; NAD(P)H dehydrogenase (quinone): wrbA (DM80_6508), wrbA (DM80_201), DM80_111; NAD(P)H dehydrogenase (quinone): DM80_4456.
- Links 2-Polyprenyl-3-methyl-6-methoxy-1,4-benzoquinone and 2-Polyprenyl-3-methyl-5-hydroxy-6-methoxy-1,4-benzoquinone. 2-Polyprenyl-3-methyl-6-methoxy-1,4-benzoquinone + Reduced acceptor + Oxygen <=> 2-Polyprenyl-3-methyl-5-hydroxy-6-methoxy-1,4-benzoquinone + Acceptor + H2O (R08775, EC 1.14.13.-). Catalysed by 3-demethoxyubiquinol 3-hydroxylase: DM80_1118.
- Menaquinone => Menaquinol. Menaquinone + H+ + NADH <=> Menaquinol + NAD+ (R02964, EC 1.6.5.2). Catalysed by NAD(P)H dehydrogenase (quinone): DM80_4135, DM80_6001; NAD(P)H dehydrogenase (quinone): wrbA, DM80_111; NAD(P)H dehydrogenase (quinone): DM80_4456.
- 3-(4-Hydroxyphenyl)pyruvate => Homogentisate. 3-(4-Hydroxyphenyl)pyruvate + Oxygen <=> Homogentisate + CO2 (R02521, EC 1.13.11.27). Catalysed by 4-hydroxyphenylpyruvate dioxygenase: DM80_3400, hppD (DM80_1365).
- 2-Polyprenyl-6-methoxyphenol + Oxygen <=> 2-Polyprenyl-6-methoxy-1,4-benzoquinone + H2O (R08773, EC 1.14.13.-). Catalysed by 2-octaprenyl-6-methoxyphenol hydroxylase: DM80_978.
- 2-Polyprenyl-6-methoxy-1,4-benzoquinone + S-Adenosyl-L-methionine <=> 2-Polyprenyl-3-methyl-6-methoxy-1,4-benzoquinone + S-Adenosyl-L-homocysteine (R08774). Catalysed by demethylmenaquinone methyltransferase / 2-methoxy-6-polyprenyl-1,4-benzoquinol methylase: DM80_2183.

The pathway described above: Ubiquinone and other terpenoid-quinone biosynthesis - Burkholderia multivorans DDS 15A-1
KEGG pathway bmk00130
Class: Metabolism > Metabolism of cofactors and vitamins

Ubiquinone (UQ), also called coenzyme Q, and plastoquinone (PQ) are electron carriers in oxidative phosphorylation and photosynthesis, respectively. The quinoid nucleus of ubiquinone is derived from the shikimate pathway; 4-hydroxybenzoate is directly formed from chorismate in bacteria, while it can be formed from either chorismate or tyrosine in yeast. The following biosynthesis of terpenoid moiety involves reactions of prenylation, decarboxylation, and three hydroxylations alternating with three methylations. The order of these reactions are somewhat different between bacteria and yeast. Phylloquinone (vitamin K1), menaquinone (vitamin K2), and tocopherol (vitamin E) are fat-soluble vitamins. Phylloquinone is a compound present in all photosynthetic plants serving as a cofactor for photosystem I-mediated electron transport. Menaquinone is an obligatory component of the electron-transfer pathway in bacteria.

## Modules complete in this genome
- Ubiquinone biosynthesis, prokaryotes, chorismate (+ polyprenyl-PP) => ubiquinol (M00117)
